One subsystem of model (LewisLabUCSD/iCHO3K), a genome-scale metabolic model of an organism or community that the file does not name: 36 reactions and 64 genes.

reaction | equation | compartment | EC | gene rule | PMID
aldehyde dehydrogenase (acetaldehyde, NAD) | NAD(1-) + H2O + acetaldehyde → 2 H+ + NADH(2-) + acetate | cytosol | 1.2.1.3, 1.2.1.5 | (100756470) or (100757371) or (100756509) or (100772304) or (100757658) or (100763332) or (100772304) or (100755596) or (100761706) or (100768367) or (100768654) or (100772304) or (100758951) or (100768227) | -
acetyl-CoA synthetase | CoA + ATP(4-) + acetate → Acetyl-CoA + AMP(2-) + Diphosphate(3-) | cytosol | 6.2.1.1 | (100750893) or (100752902) | -
glyceraldehyde-3-phosphate dehydrogenase | NAD(1-) + phosphate + Glyceraldehyde 3-phosphate ⇌ H+ + NADH(2-) + 3-Phospho-D-glyceroyl phosphate | cytosol | 1.2.1.12, 1.2.1.59 | (100736557) or (100767862) | -
acylphosphatase | H2O + 3-Phospho-D-glyceroyl phosphate → H+ + phosphate + 3-Phospho-D-glycerate | cytosol | 3.6.1.7 | (100758982) or (100755378) | -
phosphoglycerate kinase | ATP(4-) + 3-Phospho-D-glycerate ⇌ ADP(3-) + 3-Phospho-D-glyceroyl phosphate | cytosol | 2.7.2.3 | (100689467) or (100755186) | -
Diphosphoglyceromutase | 3-Phospho-D-glyceroyl phosphate ⇌ H+ + 2,3-bisphosphonato-D-glycerate(5-) | cytosol | 5.4.2.4 | (100766080 and (100770062 or 100761944)) or (100770062 and 100761944) or (100766080) or (100770062) or (100761944) or (100757548) | -
Diphosphoglycerate phosphatase | H2O + 2,3-bisphosphonato-D-glycerate(5-) → phosphate + 3-Phospho-D-glycerate | cytosol | - | (100766080 and (100770062 or 100761944)) or (100770062 and 100761944) or (100766080) or (100770062) or (100761944) or (100757548) | -
phosphoglycerate mutase | D-Glycerate 2-phosphate ⇌ 3-Phospho-D-glycerate | cytosol | 5.4.2.1, 5.4.2.11, 5.4.2.12 | (100766080 and (100770062 or 100761944)) or (100770062 and 100761944) or (100766080) or (100770062) or (100761944) or (100757548) | -
ADP-dependent glucokinase | ADP(3-) + D-glucose → H+ + AMP(2-) + D-Glucose 6-phosphate | cytosol | - | 100754978 | -
phosphoglucomutase | D-Glucose 1-phosphate ⇌ D-Glucose 6-phosphate | cytosol | 5.4.2.2, 5.4.2.5, 5.4.2.8 | (100753184) or (100761029) | -
glucose-6-phosphate isomerase | D-Glucose 6-phosphate ⇌ D-Fructose 6-phosphate | cytosol | 5.3.1.9 | 100689468 | -
phosphofructokinase | ATP(4-) + D-Fructose 6-phosphate → H+ + ADP(3-) + D-Fructose 1,6-bisphosphate | cytosol | 2.7.1.11 | (100751501) or (100762127) or (100754270) or (100751501 and 100762127) or (100751501 and 100754270) or (100754270 and 100762127) | -
pyruvate kinase | H+ + ADP(3-) + Phosphoenolpyruvate → ATP(4-) + pyruvate | cytosol | 2.7.1.40 | (100755461) or (100751347) | -
hexokinase (D-glucose:ATP) | ATP(4-) + D-glucose → H+ + ADP(3-) + D-Glucose 6-phosphate | cytosol | 2.7.1.1, 2.7.1.2 | (100763110) or (100765413) or (100772205) or (100765901) or (100765703) | -
L-lactate dehydrogenase | NAD(1-) + (S)-lactate ⇌ H+ + NADH(2-) + pyruvate | cytosol | 1.1.1.27 | (100770347 and 100689064) or (100689064) or (100770347) or (100770821) | -
fructose-bisphosphate aldolase | D-Fructose 1,6-bisphosphate ⇌ Dihydroxyacetone phosphate + Glyceraldehyde 3-phosphate | cytosol | 4.1.2.13 | (100771717) or (100760749) or (100755179) | -
triose-phosphate isomerase | Dihydroxyacetone phosphate ⇌ Glyceraldehyde 3-phosphate | cytosol | 5.3.1.1 | 100767338 | -
fructose-bisphosphatase | H2O + D-Fructose 1,6-bisphosphate → phosphate + D-Fructose 6-phosphate | cytosol | 3.1.3.11 | (103160952) or (100761248) | -
aldehyde dehydrogenase (acetaldehyde, NADP) | NADP(-3) + H2O + acetaldehyde → 2 H+ + NADPH(-4) + acetate | cytosol | 1.2.1.-, 1.2.1.4, 1.2.1.5 | (100772304) or (100757371) or (100757658) or (100763332) or (100758951) or (100755596) or (100756470) | -
glucose-6-phosphate phosphatase, edoplasmic reticular | H2O + D-Glucose 6-phosphate → phosphate + D-glucose | endoplasmic reticulum | 3.1.3.58, 3.1.3.9 | (100762184) or (100763214) or (100753219) | -
aldehyde dehydrogenase (acetylaldehyde, NAD), mitochondrial | H2O + NAD(1-) + acetaldehyde → 2 H+ + NADH(2-) + acetate | mitochondrion | 1.2.1.3, 1.2.1.5 | (100765516) or (100772225) | -
acetyl-CoA synthetase | CoA + ATP(4-) + acetate → Diphosphate(3-) + AMP(2-) + Acetyl-CoA | mitochondrion | 6.2.1.1 | 100769754 | -
enolase | D-Glycerate 2-phosphate ⇌ H2O + Phosphoenolpyruvate | cytosol | 4.2.1.11 | (100771169) or (100752856) or (100758414) | -
GTP:pyruvate O2-phosphotransferase Purine metabolism EC:2.7.1.40 | H+ + GDP + Phosphoenolpyruvate → pyruvate + GTP | cytosol | - | - | -
CTP:pyruvate O2-phosphotransferase EC:2.7.1.40 | H+ + CDP + Phosphoenolpyruvate → pyruvate + CTP | cytosol | - | - | -
UTP:pyruvate O2-phosphotransferase EC:2.7.1.40 | H+ + UDP + Phosphoenolpyruvate → pyruvate + UTP | cytosol | - | - | -
dATP:pyruvate O2-phosphotransferase Purine metabolism EC:2.7.1.40 | H+ + Phosphoenolpyruvate + dADP → pyruvate + dATP | cytosol | 2.7.1.40 | - | -
Glycolysis / Glyconeogenesis EC:2.7.1.1 | D-glucose + dATP → H+ + D-Glucose 6-phosphate + dADP | cytosol | 2.7.1.1, 2.7.1.2 | - | -
dATP:pyruvate O2-phosphotransferase Purine metabolism EC:2.7.1.40 | H+ + Phosphoenolpyruvate + dGDP → pyruvate + dGTP | cytosol | - | - | -
glycerol-3-phosphate dehydrogenase (FAD), mitochondrial | FAD [mitochondrion] + Glycerol 3-phosphate [cytosol] → Dihydroxyacetone phosphate [cytosol] + FADH2 [mitochondrion] | several | 1.1.99.5 | 100766128 | -
pyruvate dehydrogenase | NAD(1-) + CoA + pyruvate → NADH(2-) + CO2 + Acetyl-CoA | mitochondrion | 1.2.1, 1.2.1.51, 1.2.4.1 | 100773493 and 100689437 and 100750352 and 100774853 and 100774878 | -
Phosphoenolpyruvate carboxykinase (GTP) | GTP + Oxaloacetate → CO2 + GDP + Phosphoenolpyruvate | cytosol | - | 100758749 | -
Phosphoenolpyruvate carboxykinase (GTP) | GTP + Oxaloacetate → CO2 + GDP + Phosphoenolpyruvate | mitochondrion | 4.1.1.32 | 100762618 | -
(S)-Lactate:NAD+ oxidoreductase Glycolysis / Gluconeogenesis / Pyruvate metabolism EC:1.1.1.27 | NAD(1-) + (S)-lactate ⇌ H+ + NADH(2-) + pyruvate | peroxisome | 1.1.1.27 | - | -
sn-Glycerol-3-phosphate:NAD+ 2-oxidoreductase Glycerophospholipid metabolism EC:1.1.1.8 | NAD(1-) + Glycerol 3-phosphate ⇌ H+ + NADH(2-) + Dihydroxyacetone phosphate | peroxisome | 1.1.1.8, 1.1.1.94 | - | -
Glycolysis / Glyconeogenesis EC:2.7.1.1 | D-glucose + ITP(3-) → H+ + D-Glucose 6-phosphate + IDP(3-) | cytosol | 2.7.1.1 | - | -

Genes: 100758982, 100755378, 100754978, 100756470, 100757371, 100756509, 100772304, 100757658, 100763332, 100755596, 100761706, 100768367, 100768654, 100758951, 100768227, 100766080, 100770062, 100761944, 100757548, 100771717, 100760749, 100755179, 103160952, 100761248, 100762184, 100763214, 100753219, 100736557, 100767862, 100770347, 100689064, 100770821, 100689467, 100755186, 100755461, 100751347, 100767338, 100750893, 100752902, 100769754, 100765516, 100772225, 100771169, 100752856, 100758414, 100766128, 100763110, 100765413, 100772205, 100765901, 100765703, 100773493, 100689437, 100750352, 100774853, 100774878, 100758749, 100762618, 100751501, 100762127, 100754270, 100753184, 100761029, 100689468

Subsystem: GLYCOLYSIS/GLUCONEOGENESIS